# Biosynthesis of secondary metabolites - Seohaeicola sp. tig00000074 (part 2 of 2)
KEGG pathway seoh01110
Organism: Seohaeicola sp. tig00000074 (Prokaryotes > Bacteria > Alphaproteobacteria > Seohaeicola)
Genes are placed on KEGG's reference pathway by orthology. The organism may not use every step.
Only part of this genome's gene assignments is listed here.

Further reactions
  trans,trans-Farnesyl diphosphate <=> di-trans,poly-cis-Undecaprenyl diphosphate. trans,trans-Farnesyl diphosphate + 8 Isopentenyl diphosphate <=> di-trans,poly-cis-Undecaprenyl diphosphate + 8 Diphosphate (R06447, EC 2.5.1.31). Catalysed by undecaprenyl diphosphate synthase: uppS (ACMUJL_00960).
  Acyl-carrier protein + Malonyl-CoA <=> Malonyl-[acyl-carrier protein]. Malonyl-CoA + Acyl-carrier protein <=> CoA + Malonyl-[acyl-carrier protein] (R01626, EC 2.3.1.39). Catalysed by [acyl-carrier-protein] S-malonyltransferase: fabD (ACMUJL_02875).
  Acetyl-CoA <=> Malonyl-CoA. ATP + Acetyl-CoA + HCO3- <=> ADP + Orthophosphate + Malonyl-CoA (R00742, EC 6.4.1.2). Catalysed by acetyl-CoA carboxylase carboxyl transferase subunit beta: accD (ACMUJL_09530).
  Propanoyl-CoA + Acetyl-CoA <=> 2-Methylacetoacetyl-CoA. Propanoyl-CoA + Acetyl-CoA <=> CoA + 2-Methylacetoacetyl-CoA (R00927, EC 2.3.1.16). Catalysed by acetyl-CoA acyltransferase: ACMUJL_09825.
  Malonyl-CoA <=> Dodecanoyl-[acyl-carrier protein]. Malonyl-CoA + Acetyl-CoA <=> Dodecanoyl-[acyl-carrier protein] (R11671). Catalysed by [acyl-carrier-protein] S-malonyltransferase: fabD.
  Pyruvate <=> Phosphoenolpyruvate. ATP + Pyruvate <=> ADP + Phosphoenolpyruvate (R00200, EC 2.7.1.40). Catalysed by pyruvate kinase: pyk (ACMUJL_09410).
  Pyruvate <=> Acetyl-CoA. Pyruvate + CoA + NAD+ <=> Acetyl-CoA + CO2 + NADH + H+ (R00209, EC 1.2.1.104). Catalysed by pyruvate dehydrogenase E1 component subunit alpha: pdhA (ACMUJL_02750); pyruvate dehydrogenase E1 component subunit beta: ACMUJL_02755; dihydrolipoyl dehydrogenase: lpdA; pyruvate dehydrogenase E2 component (dihydrolipoyllysine-residue acetyltransferase): ACMUJL_02760.
  Sinapyl alcohol <=> Syringyl lignin (R03919, EC 1.11.1.21). Catalysed by catalase-peroxidase: katG (ACMUJL_04930).
  Coniferyl alcohol <=> Guaiacyl lignin (R02596, EC 1.11.1.21). Catalysed by catalase-peroxidase: katG.
  4-Coumaryl alcohol <=> p-Hydroxyphenyl lignin (R04007, EC 1.11.1.21). Catalysed by catalase-peroxidase: katG.
  Dimethylallyl diphosphate <=> tRNA containing 6-isopentenyladenosine. Dimethylallyl diphosphate + tRNA adenine <=> Diphosphate + tRNA containing 6-isopentenyladenosine (R01122, EC 2.5.1.75). Catalysed by tRNA dimethylallyltransferase: miaA (ACMUJL_00945).
  Dimethylallyl diphosphate <=> 1-Hydroxy-2-methyl-2-butenyl 4-diphosphate. Dimethylallyl diphosphate + 2 Oxidized ferredoxin + H2O <=> 1-Hydroxy-2-methyl-2-butenyl 4-diphosphate + 2 Reduced ferredoxin + 2 H+ (R08210, EC 1.17.7.4). Catalysed by 4-hydroxy-3-methylbut-2-en-1-yl diphosphate reductase: ispH.
  2-Oxoglutarate <=> Succinyl-CoA. 2-Oxoglutarate + CoA + NAD+ <=> Succinyl-CoA + CO2 + NADH + H+ (R08549, EC 1.2.1.105). Catalysed by dihydrolipoyl dehydrogenase: lpdA; 2-oxoglutarate dehydrogenase E2 component (dihydrolipoamide succinyltransferase): odhB (ACMUJL_14915).
  L-Glutamate <=> 2-Oxoglutarate. 2 L-Glutamate + NADP+ <=> L-Glutamine + 2-Oxoglutarate + NADPH + H+ (R00114, EC 1.4.1.13). Catalysed by glutamate synthase (NADPH) large chain: gltB (ACMUJL_11770).
  L-Glutamate <=> L-Glutamyl 5-phosphate. ATP + L-Glutamate <=> ADP + L-Glutamyl 5-phosphate (R00239, EC 2.7.2.11). Catalysed by glutamate 5-kinase: proB (ACMUJL_01665).
  N-Acetyl-L-glutamate <=> N-Acetyl-L-glutamate 5-phosphate. ATP + N-Acetyl-L-glutamate <=> ADP + N-Acetyl-L-glutamate 5-phosphate (R02649, EC 2.7.2.8). Catalysed by acetylglutamate kinase: argB (ACMUJL_14245).
  L-Glutamate + L-Aspartate 4-semialdehyde <=> 2-Oxoglutarate + L-2,4-Diaminobutanoate (R06977, EC 2.6.1.76). Catalysed by diaminobutyrate-2-oxoglutarate transaminase: ectB (ACMUJL_19540).
  Uroporphyrinogen I <=> Coproporphyrinogen I. Uroporphyrinogen I <=> Coproporphyrinogen I + 4 CO2 (R04972, EC 4.1.1.37). Catalysed by uroporphyrinogen decarboxylase: hemE.
  13(1)-Oxo-magnesium-protoporphyrin IX 13-monomethyl ester <=> Divinylprotochlorophyllide. 13(1)-Oxo-magnesium-protoporphyrin IX 13-monomethyl ester + S-Adenosyl-L-methionine <=> Divinylprotochlorophyllide + 5'-Deoxyadenosine + L-Methionine (R06270, EC 1.21.98.3). Catalysed by anaerobic magnesium-protoporphyrin IX monomethyl ester cyclase: bchE (ACMUJL_06565).
  13(1)-Hydroxy-magnesium-protoporphyrin IX 13-monomethyl ester <=> 13(1)-Oxo-magnesium-protoporphyrin IX 13-monomethyl ester. 13(1)-Hydroxy-magnesium-protoporphyrin IX 13-monomethyl ester + S-Adenosyl-L-methionine <=> 13(1)-Oxo-magnesium-protoporphyrin IX 13-monomethyl ester + 5'-Deoxyadenosine + L-Methionine (R06269, EC 1.21.98.3). Catalysed by anaerobic magnesium-protoporphyrin IX monomethyl ester cyclase: bchE.
  Magnesium protoporphyrin monomethyl ester <=> 13(1)-Hydroxy-magnesium-protoporphyrin IX 13-monomethyl ester. Magnesium protoporphyrin monomethyl ester + S-Adenosyl-L-methionine + H2O <=> 13(1)-Hydroxy-magnesium-protoporphyrin IX 13-monomethyl ester + 5'-Deoxyadenosine + L-Methionine (R06268, EC 1.21.98.3). Catalysed by anaerobic magnesium-protoporphyrin IX monomethyl ester cyclase: bchE.
  Heme <=> Heme O. Heme + H2O + trans,trans-Farnesyl diphosphate <=> Heme O + Diphosphate (R07411, EC 2.5.1.141). Catalysed by heme o synthase: cyoE (ACMUJL_17510).
  Heme O <=> Heme A. Heme O + H2O + 2 Acceptor <=> Heme A + 2 Reduced acceptor (R07412, EC 1.17.99.9). Catalysed by heme a synthase: ctaA (ACMUJL_01625).
  3-Phospho-D-glycerate <=> 3-Phosphonooxypyruvate. 3-Phospho-D-glycerate + NAD+ <=> 3-Phosphonooxypyruvate + NADH + H+ (R01513, EC 1.1.1.95). Catalysed by D-3-phosphoglycerate dehydrogenase / 2-oxoglutarate reductase: ACMUJL_09195.
  L-Serine <=> O-Phospho-L-serine. O-Phospho-L-serine + H2O <=> L-Serine + Orthophosphate (R00582, EC 3.1.3.3). Catalysed by phosphoserine phosphatase: serB (ACMUJL_13550).
  2-(2'-Methylthio)ethylmalic acid <=> 3-(2'-Methylthio)ethylmalic acid (R08620, EC 4.2.1.170). Catalysed by 3-isopropylmalate/(R)-2-methylmalate dehydratase large subunit: leuC.
  D-Glycerate <=> 2-Phospho-D-glycerate. D-Glycerate + ATP <=> 2-Phospho-D-glycerate + ADP (R08572, EC 2.7.1.165). Catalysed by glycerate 2-kinase: ACMUJL_11160.
  2-Phospho-D-glycerate <=> Phosphoenolpyruvate. 2-Phospho-D-glycerate <=> Phosphoenolpyruvate + H2O (R00658, EC 4.2.1.11). Catalysed by enolase 1/2/3: eno (ACMUJL_02200).
  2-Phospho-D-glycerate <=> 3-Phospho-D-glycerate (R01518, EC 5.4.2.12). Catalysed by 2,3-bisphosphoglycerate-independent phosphoglycerate mutase: gpmI (ACMUJL_13450).
  Ammonia <=> L-Glutamine. L-Glutamine + H2O <=> L-Glutamate + Ammonia (R00256, EC 3.5.1.2, 6.3.5.5). Catalysed by carbamoyl-phosphate synthase large subunit: carB; carbamoyl-phosphate synthase small subunit: carA; phosphoribosylformylglycinamidine synthase subunit PurQ / glutaminase: purQ (ACMUJL_20325).
  L-Proline <=> (S)-1-Pyrroline-5-carboxylate. L-Proline + NAD+ <=> (S)-1-Pyrroline-5-carboxylate + NADH + H+ (R01248, EC 1.5.1.2). Catalysed by pyrroline-5-carboxylate reductase: proC (ACMUJL_06605).
  L-Proline <=> (S)-1-Pyrroline-5-carboxylate. L-Proline + NADP+ <=> (S)-1-Pyrroline-5-carboxylate + NADPH + H+ (R01251, EC 1.5.1.2). Catalysed by pyrroline-5-carboxylate reductase: proC.
  L-Proline <=> (S)-1-Pyrroline-5-carboxylate. L-Proline + Quinone <=> (S)-1-Pyrroline-5-carboxylate + Hydroquinone (R01253, EC 1.5.5.2). Catalysed by RHH-type transcriptional regulator, proline utilization regulon repressor / proline dehydrogenase / delta 1-pyrroline-5-carboxylate dehydrogenase: putA (ACMUJL_03335).
  CDP-diacylglycerol <=> Phosphatidylserine. CDP-diacylglycerol + L-Serine <=> CMP + Phosphatidylserine (R01800, EC 2.7.8.8). Catalysed by CDP-diacylglycerol---serine O-phosphatidyltransferase: pssA (ACMUJL_07080).
  Phosphatidate <=> CDP-diacylglycerol. CTP + Phosphatidate <=> Diphosphate + CDP-diacylglycerol (R01799, EC 2.7.7.41). Catalysed by phosphatidate cytidylyltransferase: ACMUJL_00965.
  ADP <=> ATP. ATP + NDP <=> ADP + Nucleoside triphosphate (R00331, EC 2.7.4.6). Catalysed by nucleoside-diphosphate kinase: ndk (ACMUJL_02025).
  N-Acetyl-L-glutamate 5-semialdehyde <=> N-Acetyl-L-glutamate 5-phosphate. N-Acetyl-L-glutamate 5-semialdehyde + Orthophosphate + NADP+ <=> N-Acetyl-L-glutamate 5-phosphate + NADPH + H+ (R03443, EC 1.2.1.38). Catalysed by N-acetyl-gamma-glutamyl-phosphate reductase: argC (ACMUJL_02475).
  L-Ornithine <=> Putrescine. L-Ornithine <=> Putrescine + CO2 (R00670, EC 4.1.1.17). Catalysed by ornithine decarboxylase: ACMUJL_09250.
  sn-Glycerol 3-phosphate <=> 1-Acyl-sn-glycerol 3-phosphate. Acyl phosphate + sn-Glycerol 3-phosphate <=> 1-Acyl-sn-glycerol 3-phosphate + Orthophosphate (R12241, EC 2.3.1.275). Catalysed by acyl phosphate:glycerol-3-phosphate acyltransferase: plsY (ACMUJL_14660).
  D-Ribulose 5-phosphate <=> D-Xylulose 5-phosphate (R01529, EC 5.1.3.1). Catalysed by ribulose-phosphate 3-epimerase: rpe (ACMUJL_09760).
  2-Polyprenyl-6-methoxy-1,4-benzoquinone <=> 2-Polyprenyl-3-methyl-6-methoxy-1,4-benzoquinone. 2-Polyprenyl-6-methoxy-1,4-benzoquinone + S-Adenosyl-L-methionine <=> 2-Polyprenyl-3-methyl-6-methoxy-1,4-benzoquinone + S-Adenosyl-L-homocysteine (R08774). Catalysed by demethylmenaquinone methyltransferase / 2-methoxy-6-polyprenyl-1,4-benzoquinol methylase: ubiE.
  D-Fructose 1,6-bisphosphate <=> Glycerone phosphate + D-Glyceraldehyde 3-phosphate (R01068, EC 4.1.2.13). Catalysed by fructose-bisphosphate aldolase, class II: fba (ACMUJL_09765).
  D-Glyceraldehyde 3-phosphate <=> Glycerone phosphate (R01015, EC 5.3.1.1). Catalysed by triosephosphate isomerase (TIM): tpiA (ACMUJL_19425).
  D-Glyceraldehyde 3-phosphate <=> 3-Phospho-D-glyceroyl phosphate. D-Glyceraldehyde 3-phosphate + Orthophosphate + NAD+ <=> 3-Phospho-D-glyceroyl phosphate + NADH + H+ (R01061, EC 1.2.1.12). Catalysed by glyceraldehyde 3-phosphate dehydrogenase (phosphorylating): gap (ACMUJL_02550).
  D-Glyceraldehyde 3-phosphate + D-Fructose 6-phosphate <=> D-Erythrose 4-phosphate + D-Xylulose 5-phosphate. D-Fructose 6-phosphate + D-Glyceraldehyde 3-phosphate <=> D-Erythrose 4-phosphate + D-Xylulose 5-phosphate (R01067, EC 2.2.1.1). Catalysed by transketolase: ACMUJL_10750.
  D-Glyceraldehyde 3-phosphate + Sedoheptulose 7-phosphate <=> D-Xylulose 5-phosphate + D-Ribose 5-phosphate. Sedoheptulose 7-phosphate + D-Glyceraldehyde 3-phosphate <=> D-Ribose 5-phosphate + D-Xylulose 5-phosphate (R01641, EC 2.2.1.1). Catalysed by transketolase: ACMUJL_10750.
  D-Ribose 5-phosphate <=> D-Ribulose 5-phosphate (R01056, EC 5.3.1.6). Catalysed by ribose 5-phosphate isomerase A: rpiA (ACMUJL_03925).
  D-Glyceraldehyde 3-phosphate + Sedoheptulose 7-phosphate <=> D-Erythrose 4-phosphate + D-Fructose 6-phosphate. Sedoheptulose 7-phosphate + D-Glyceraldehyde 3-phosphate <=> D-Erythrose 4-phosphate + D-Fructose 6-phosphate (R08575, EC 2.2.1.2). Catalysed by transaldolase: fsa (ACMUJL_04415).
  2-Oxoadipate <=> Glutaryl-CoA. 2-Oxoadipate + CoA + NAD+ <=> Glutaryl-CoA + CO2 + NADH + H+ (R01933, EC 1.2.1.-). Catalysed by dihydrolipoyl dehydrogenase: lpdA; 2-oxoglutarate dehydrogenase E2 component (dihydrolipoamide succinyltransferase): odhB.
  Indole <=> L-Tryptophan. L-Serine + Indole <=> L-Tryptophan + H2O (R00674, EC 4.2.1.20). Catalysed by tryptophan synthase alpha chain: trpA.
  L-Arginine <=> Urea + L-Ornithine. L-Arginine + H2O <=> L-Ornithine + Urea (R00551, EC 3.5.3.1). Catalysed by arginase: rocF (ACMUJL_02320).
  Agmatine <=> Putrescine. Agmatine + H2O <=> Putrescine + Urea (R01157, EC 3.5.3.11). Catalysed by agmatinase: speB (ACMUJL_02115).
  Propanoyl-CoA <=> (S)-Methylmalonyl-CoA. ATP + Propanoyl-CoA + HCO3- <=> ADP + Orthophosphate + (S)-Methylmalonyl-CoA (R01859, EC 6.4.1.3). Catalysed by propionyl-CoA carboxylase beta subunit: ACMUJL_17245.
  (S)-Malate <=> Fumarate. (S)-Malate <=> Fumarate + H2O (R01082, EC 4.2.1.2). Catalysed by fumarate hydratase, class II: fumC (ACMUJL_20370).
  alpha-D-Glucose 6-phosphate <=> beta-D-Glucose 6-phosphate (R02739, EC 5.3.1.9). Catalysed by glucose-6-phosphate isomerase: pgi (ACMUJL_02215).
  beta-D-Glucose 6-phosphate <=> D-Glucono-1,5-lactone 6-phosphate. beta-D-Glucose 6-phosphate + NADP+ <=> D-Glucono-1,5-lactone 6-phosphate + NADPH + H+ (R02736, EC 1.1.1.363, 1.1.1.49). Catalysed by glucose-6-phosphate 1-dehydrogenase: zwf (ACMUJL_02225).
  D-Glucono-1,5-lactone 6-phosphate <=> 6-Phospho-D-gluconate. D-Glucono-1,5-lactone 6-phosphate + H2O <=> 6-Phospho-D-gluconate (R02035, EC 3.1.1.31). Catalysed by 6-phosphogluconolactonase: pgl (ACMUJL_02220).
  beta-D-Glucose 6-phosphate <=> D-Glucono-1,5-lactone 6-phosphate. beta-D-Glucose 6-phosphate + NAD+ <=> D-Glucono-1,5-lactone 6-phosphate + NADH + H+ (R10907, EC 1.1.1.363). Catalysed by glucose-6-phosphate 1-dehydrogenase: zwf.
  alpha-D-Glucose 6-phosphate <=> beta-D-Fructose 6-phosphate (R02740, EC 5.3.1.9). Catalysed by glucose-6-phosphate isomerase: pgi.
  alpha-D-Glucose 6-phosphate <=> D-Fructose 6-phosphate (R13199, EC 5.3.1.9). Catalysed by glucose-6-phosphate isomerase: pgi.
  D-Glucose 6-phosphate <=> D-Fructose 6-phosphate (R00771, EC 5.3.1.9). Catalysed by glucose-6-phosphate isomerase: pgi.
  L-Homoserine <=> O-Succinyl-L-homoserine. Succinyl-CoA + L-Homoserine <=> CoA + O-Succinyl-L-homoserine (R01777, EC 2.3.1.46). Catalysed by homoserine O-succinyltransferase/O-acetyltransferase: metA (ACMUJL_01105).
  Succinate <=> Succinyl-CoA. ATP + Succinate + CoA <=> ADP + Orthophosphate + Succinyl-CoA (R00405, EC 6.2.1.5). Catalysed by succinyl-CoA synthetase alpha subunit: sucD (ACMUJL_14925); succinyl-CoA synthetase beta subunit: sucC (ACMUJL_14930).
  Succinate <=> Fumarate. Quinone + Succinate <=> Hydroquinone + Fumarate (R02164, EC 1.3.5.1). Catalysed by succinate dehydrogenase flavoprotein subunit: sdhA (ACMUJL_14980); succinate dehydrogenase cytochrome b subunit: sdhC (ACMUJL_14970); succinate dehydrogenase membrane anchor subunit: sdhD (ACMUJL_14975).
  Penicillin <=> 6-Aminopenicillanate. Penicillin + H2O <=> Carboxylate + 6-Aminopenicillanate (R02170, EC 3.5.1.11). Catalysed by penicillin G amidase: ACMUJL_16620.
  Fe-coproporphyrin III <=> Coproporphyrin III. Fe-coproporphyrin III + 2 H+ <=> Coproporphyrin III + Fe2+ (R11329, EC 4.99.1.9). Catalysed by protoporphyrin/coproporphyrin ferrochelatase: hemH.
  Aminofructose 6-phosphate <=> Iminoerythrose 4-phosphate. Aminofructose 6-phosphate + D-Ribose 5-phosphate <=> Iminoerythrose 4-phosphate + Sedoheptulose 7-phosphate (R06590, EC 2.2.1.1). Catalysed by transketolase: ACMUJL_10750.
  AMP <=> ADP. ATP + AMP <=> 2 ADP (R00127, EC 2.7.4.3). Catalysed by adenylate kinase: ACMUJL_04515.
  IMP <=> 1-(5'-Phosphoribosyl)-5-formamido-4-imidazolecarboxamide. IMP + H2O <=> 1-(5'-Phosphoribosyl)-5-formamido-4-imidazolecarboxamide (R01127, EC 3.5.4.10). Catalysed by phosphoribosylaminoimidazolecarboxamide formyltransferase / IMP cyclohydrolase: purH (ACMUJL_13425).
  IMP <=> Xanthosine 5'-phosphate. IMP + NAD+ + H2O <=> Xanthosine 5'-phosphate + NADH + H+ (R01130, EC 1.1.1.205). Catalysed by IMP dehydrogenase: guaB (ACMUJL_19930).
  Xanthosine 5'-phosphate <=> Xanthine. Xanthosine 5'-phosphate + Diphosphate <=> Xanthine + 5-Phospho-alpha-D-ribose 1-diphosphate (R02142, EC 2.4.2.22, 2.4.2.8). Catalysed by hypoxanthine phosphoribosyltransferase: hpt (ACMUJL_01175); xanthine phosphoribosyltransferase: gpt (ACMUJL_02370).
  Xanthosine 5'-phosphate <=> Xanthosine. Xanthosine 5'-phosphate + H2O <=> Xanthosine + Orthophosphate (R02719, EC 3.1.3.5). Catalysed by 5'/3'-nucleotidase: surE (ACMUJL_19205).
  Xanthosine <=> Xanthine. Xanthosine + Orthophosphate <=> Xanthine + alpha-D-Ribose 1-phosphate (R02297, EC 2.4.2.1). Catalysed by purine-nucleoside phosphorylase: deoD (ACMUJL_15000).
  N-Acetylornithine <=> L-Ornithine. N-Acetylornithine + H2O <=> Acetate + L-Ornithine (R00669, EC 3.5.1.16). Catalysed by acetylornithine deacetylase: argE (ACMUJL_11660), argE (ACMUJL_18910).
  5-Phosphoribosylamine <=> 5-Phospho-alpha-D-ribose 1-diphosphate. 5-Phosphoribosylamine + Diphosphate + L-Glutamate <=> L-Glutamine + 5-Phospho-alpha-D-ribose 1-diphosphate + H2O (R01072, EC 2.4.2.14). Catalysed by amidophosphoribosyltransferase: purF (ACMUJL_19225).
  Butanoyl-CoA <=> Crotonoyl-CoA. Butanoyl-CoA + FAD <=> FADH2 + Crotonoyl-CoA (R01175, EC 1.3.8.7). Catalysed by acyl-CoA dehydrogenase: ACMUJL_01830, ACMUJL_04545.
  Phenyllactate <=> Phenylpyruvate. Phenyllactate + NAD+ <=> Phenylpyruvate + NADH + H+ (R01370, EC 1.1.1.237). Catalysed by hydroxycarboxylate dehydrogenase B: ACMUJL_16375.
  Phenyllactate <=> Phenylpyruvate. Phenyllactate + NADP+ <=> Phenylpyruvate + NADPH + H+ (R01371, EC 1.1.1.237). Catalysed by hydroxycarboxylate dehydrogenase B: ACMUJL_16375.
  Apo-[acyl-carrier protein] <=> Acyl-carrier protein. CoA + Apo-[acyl-carrier protein] <=> Adenosine 3',5'-bisphosphate + Acyl-carrier protein (R01625, EC 2.7.8.7). Catalysed by holo-[acyl-carrier protein] synthase: acpS (ACMUJL_07465).
  (S)-2-Methylbutanoyl-CoA <=> 2-Methylbut-2-enoyl-CoA. (S)-2-Methylbutanoyl-CoA + Acceptor <=> 2-Methylbut-2-enoyl-CoA + Reduced acceptor (R03172, EC 1.3.8.7). Catalysed by acyl-CoA dehydrogenase: ACMUJL_01830, ACMUJL_04545.
  (R)-3-(4-Hydroxyphenyl)lactate <=> 3-(4-Hydroxyphenyl)pyruvate. (R)-3-(4-Hydroxyphenyl)lactate + NAD+ <=> 3-(4-Hydroxyphenyl)pyruvate + NADH + H+ (R03337, EC 1.1.1.237). Catalysed by hydroxycarboxylate dehydrogenase B: ACMUJL_16375.
  (R)-3-(4-Hydroxyphenyl)lactate <=> 3-(4-Hydroxyphenyl)pyruvate. (R)-3-(4-Hydroxyphenyl)lactate + NADP+ <=> 3-(4-Hydroxyphenyl)pyruvate + NADPH + H+ (R03339, EC 1.1.1.237). Catalysed by hydroxycarboxylate dehydrogenase B: ACMUJL_16375.
  5-Phosphoribosylamine <=> 5'-Phosphoribosylglycinamide. ATP + 5-Phosphoribosylamine + Glycine <=> ADP + Orthophosphate + 5'-Phosphoribosylglycinamide (R04144, EC 6.3.4.13). Catalysed by phosphoribosylamine---glycine ligase: purD (ACMUJL_03835).
  5'-Phosphoribosylglycinamide <=> 5'-Phosphoribosyl-N-formylglycinamide. 10-Formyltetrahydrofolate + 5'-Phosphoribosylglycinamide <=> Tetrahydrofolate + 5'-Phosphoribosyl-N-formylglycinamide (R04325, EC 2.1.2.2). Catalysed by phosphoribosylglycinamide formyltransferase 1: purN (ACMUJL_20270).
  5'-Phosphoribosyl-N-formylglycinamide <=> 2-(Formamido)-N1-(5'-phosphoribosyl)acetamidine. ATP + 5'-Phosphoribosyl-N-formylglycinamide + L-Glutamine + H2O <=> ADP + Orthophosphate + 2-(Formamido)-N1-(5'-phosphoribosyl)acetamidine + L-Glutamate (R04463, EC 6.3.5.3). Catalysed by phosphoribosylformylglycinamidine synthase subunit PurS: purS (ACMUJL_20320); phosphoribosylformylglycinamidine synthase subunit PurQ / glutaminase: purQ; phosphoribosylformylglycinamidine synthase subunit PurL: purL (ACMUJL_02505).
  2-(Formamido)-N1-(5'-phosphoribosyl)acetamidine <=> Aminoimidazole ribotide. ATP + 2-(Formamido)-N1-(5'-phosphoribosyl)acetamidine <=> ADP + Orthophosphate + Aminoimidazole ribotide (R04208, EC 6.3.3.1). Catalysed by phosphoribosylformylglycinamidine cyclo-ligase: purM (ACMUJL_20265).
  5-Carboxyamino-1-(5-phospho-D-ribosyl)imidazole <=> 1-(5-Phospho-D-ribosyl)-5-amino-4-imidazolecarboxylate (R07405, EC 5.4.99.18). Catalysed by 5-(carboxyamino)imidazole ribonucleotide mutase: purE (ACMUJL_06675).
  1-(5-Phospho-D-ribosyl)-5-amino-4-imidazolecarboxylate <=> 1-(5'-Phosphoribosyl)-5-amino-4-(N-succinocarboxamide)-imidazole. ATP + 1-(5-Phospho-D-ribosyl)-5-amino-4-imidazolecarboxylate + L-Aspartate <=> ADP + Orthophosphate + 1-(5'-Phosphoribosyl)-5-amino-4-(N-succinocarboxamide)-imidazole (R04591, EC 6.3.2.6). Catalysed by phosphoribosylaminoimidazole-succinocarboxamide synthase: purC (ACMUJL_20315).
  1-(5'-Phosphoribosyl)-5-amino-4-(N-succinocarboxamide)-imidazole <=> 1-(5'-Phosphoribosyl)-5-amino-4-imidazolecarboxamide. 1-(5'-Phosphoribosyl)-5-amino-4-(N-succinocarboxamide)-imidazole <=> Fumarate + 1-(5'-Phosphoribosyl)-5-amino-4-imidazolecarboxamide (R04559, EC 4.3.2.2). Catalysed by adenylosuccinate lyase: purB (ACMUJL_03000).
  1-(5'-Phosphoribosyl)-5-amino-4-imidazolecarboxamide <=> 1-(5'-Phosphoribosyl)-5-formamido-4-imidazolecarboxamide. 10-Formyltetrahydrofolate + 1-(5'-Phosphoribosyl)-5-amino-4-imidazolecarboxamide <=> Tetrahydrofolate + 1-(5'-Phosphoribosyl)-5-formamido-4-imidazolecarboxamide (R04560, EC 2.1.2.3). Catalysed by phosphoribosylaminoimidazolecarboxamide formyltransferase / IMP cyclohydrolase: purH.
  2-Octaprenyl-6-methoxy-1,4-benzoquinone <=> 2-Octaprenyl-3-methyl-6-methoxy-1,4-benzoquinone. 2-Octaprenyl-6-methoxy-1,4-benzoquinone + S-Adenosyl-L-methionine <=> 2-Octaprenyl-3-methyl-6-methoxy-1,4-benzoquinone + S-Adenosyl-L-homocysteine (R04990). Catalysed by demethylmenaquinone methyltransferase / 2-methoxy-6-polyprenyl-1,4-benzoquinol methylase: ubiE.
  2-Octaprenyl-3-methyl-5-hydroxy-6-methoxy-1,4-benzoquinone <=> Ubiquinone-8. 2-Octaprenyl-3-methyl-5-hydroxy-6-methoxy-1,4-benzoquinone + S-Adenosyl-L-methionine <=> Ubiquinone-8 + S-Adenosyl-L-homocysteine (R05614, EC 2.1.1.64). Catalysed by 2-polyprenyl-6-hydroxyphenyl methylase / 3-demethylubiquinone-9 3-methyltransferase: ubiG.
  Protochlorophyllide <=> Divinylprotochlorophyllide. Divinylprotochlorophyllide + 2 H+ <=> Protochlorophyllide (R06271). Catalysed by divinyl protochlorophyllide a 8-vinyl-reductase: bchJ (ACMUJL_06560), bchJ (ACMUJL_06570).
  UDP-glucose <=> D-Glucose 1-phosphate. UTP + D-Glucose 1-phosphate <=> Diphosphate + UDP-glucose (R00289, EC 2.7.7.9). Catalysed by UTP--glucose-1-phosphate uridylyltransferase: galU (ACMUJL_11850).
  (S)-3-Methyl-2-oxopentanoic acid + Enzyme N6-(lipoyl)lysine <=> [Dihydrolipoyllysine-residue (2-methylpropanoyl)transferase] S-(2-methylbutanoyl)dihydrolipoyllysine + CO2 (R04225, EC 1.2.4.4). Catalysed by 2-oxoisovalerate dehydrogenase E1 component: pdhA (ACMUJL_07220).
  Enzyme N6-(dihydrolipoyl)lysine + NAD+ <=> Enzyme N6-(lipoyl)lysine + NADH + H+ (R07618, EC 1.8.1.4). Catalysed by dihydrolipoyl dehydrogenase: lpdA.

Other genes on the map
  ppdK (ACMUJL_03740): pyruvate, orthophosphate dikinase [K01006; EC 2.7.9.1]
  plsX (ACMUJL_19860): phosphate acyltransferase [K03621; EC 2.3.1.274]

Modules complete in this genome
  Valine/isoleucine biosynthesis, pyruvate => valine / 2-oxobutanoate => isoleucine (M00019)
  Shikimate pathway, phosphoenolpyruvate + erythrose-4P => chorismate (M00022)
  Tryptophan biosynthesis, chorismate => tryptophan (M00023)
  Leucine biosynthesis, 2-oxoisovalerate => 2-oxoisocaproate (M00432)
  dTDP-L-Rha biosynthesis, Glc-1P => dTDP-L-Rha (M00793)
